Redox Metabolism in an organism or community that the file does not name
Subsystem of SRR9222488.asm1 (Gibbons-Lab/2021_microbiome_course_data), a genome-scale metabolic model of an organism or community that the file does not name. It holds 4 reactions and 4 genes.
The model file names no subsystems; reactions are grouped by the subsystem or pathway that their identifiers have in BiGG, VMH, KEGG or MetaCyc, so a group may be only a fragment of its pathway.

reaction | equation | compartment | EC | gene rule | PMID
Aldehyde dehydrogenase  formaldehyde  NAD | Formaldehyde + H2O + Nicotinamide adenine dinucleotide -> Formate + 2 H+ + Nicotinamide adenine dinucleotide - reduced | cytosol | 1.2.1.46 | k79_82_63 | -
Nitronate Monooxygenase | Ethanolamine + Reduced FMN + O2 -> Acetaldehyde + FMN C17H19N4O9P + Nitrite + 6 H+ | cytosol | - | k79_76_36 | -
CMCBTFL | Carboxymycobactin T (R=8 carbon, final carbon is carboxyl group) [cytosol] + Iron (Fe3+) [extracellular space] -> Iron(III) chelated carboxymycobactin T (R=8 carbon, final carbon is carboxyl group) [cytosol] | several | - | k79_34_4 and k79_96_53 | -
CMCBTFU | Iron(III) chelated carboxymycobactin T (R=8 carbon, final carbon is carboxyl group) -> Carboxymycobactin T (R=8 carbon, final carbon is carboxyl group) + Iron (Fe3+) + H+ | cytosol | - | k79_34_4 and k79_96_53 | -